Nitrogen cycle - Carica papaya (papaya)
KEGG pathway cpap01310
Organism: Carica papaya (papaya) (Eukaryotes > Plants > Eudicots > Papaya family)
Derived from the reference map by orthology, which does not show that the pathway is active here.
Class: Pathway map

Assimilatory nitrate reduction, nitrate => ammonia (module M00531, complete in this genome):
(1) Nitrate => Nitrite. Nitrite + NAD+ + H2O <=> Nitrate + NADH + H+ (R00794, EC 1.7.1.1, 1.7.1.2). Catalysed by nitrate reductase (NAD(P)H): 110815200. Alternatively: Nitrite + NADP+ + H2O <=> Nitrate + NADPH + H+ (R00796, EC 1.7.1.2, 1.7.1.3). Catalysed by nitrate reductase (NAD(P)H): 110815200.
(2) Nitrite => Ammonia. Ammonia + 2 H2O + 6 Oxidized ferredoxin <=> Nitrite + 6 Reduced ferredoxin + 6 H+ (R00790, EC 1.7.7.1). Catalysed by ferredoxin-nitrite reductase: NIR1 (110813767).

Modules complete in this genome:
- Assimilatory nitrate reduction, nitrate => ammonia (M00531)
